Path2Models BMID000000141351: Tryptophan metabolism
Organism: Aspergillus niger (strain CBS 513.88 / FGSC A1513)
34 reactions and 37 genes.
The model assigns no subsystems; reactions are grouped by the KEGG pathway of their KEGG reaction, so a group may be only a fragment of its pathway. Arrows are two-way because the pipeline did not curate directions.

- H2O + crotonoyl-CoA(4-) <-> (S)-3-hydroxybutanoyl-CoA(4-) in the intracellular. (S)-3-Hydroxybutanoyl-CoA hydro-lyase (EC 4.2.1.-, 4.2.1.116, 4.2.1.17, 4.2.1.55), encoded by ANI_1_378024.
- H(+) + NADH(2-) + acetoacetyl-CoA(4-) <-> (S)-3-hydroxybutanoyl-CoA(4-) + NAD(+) in the intracellular. (S)-3-Hydroxybutanoyl-CoA:NAD+ oxidoreductase (EC 1.1.1.157, 1.1.1.211, 1.1.1.35), encoded by ANI_1_1658104 or ANI_1_70184 or ANI_1_80124.
- CoA + 2-oxoadipate(2-) + NAD(+) <-> NADH(2-) + CO(2) + glutaryl-CoA(5-) in the intracellular. 2-oxoadipate dehydrogenase complex (EC 1.2.1.52, 1.2.4.2, 1.8.1.4, 2.3.1.61), encoded by ANI_1_826184.
- CO(2) + crotonoyl-CoA(4-) + a reduced electron-transfer flavoprotein <-> Electron-transferring flavoprotein + glutaryl-CoA(5-) in the intracellular. Glutaryl-CoA:(acceptor) 2,3-oxidoreductase (decarboxylating) (EC 1.3.8.6, 1.3.99.7), encoded by ANI_1_1364094.
- H(+) + 5-hydroxy-L-kynurenine <-> CO(2) + 5-hydroxykynurenamine in the intracellular. 5-Hydroxykynurenamine decarboxy-lyase (EC 4.1.1.28), encoded by ANI_1_2316014.
- H2O + 5-hydroxykynurenamine + dioxygen <-> NH4(+) + H2O + hydrogen peroxide + quinoline-4,6-diol in the intracellular. 5-Hydroxykynurenamine:oxygen oxidoreductase(deaminating)(flavin-containing) (EC 1.4.3.4), encoded by ANI_1_2298014 or ANI_1_830114.
- dioxygen + 3-Hydroxykynurenamine <-> NH4(+) + hydrogen peroxide + quinoline-4,8-diol in the intracellular. 3-Hydroxykynurenamine:oxygen oxidoreductase(deaminating)(flavin-containing) (EC 1.4.3.4), encoded by ANI_1_2298014 or ANI_1_830114.
- H(+) + H2O + serotonin + dioxygen <-> H(+) + (5-hydroxyindol-3-yl)acetaldehyde + NH4(+) + hydrogen peroxide in the intracellular. 5-Hydroxytryptamine:oxygen oxidoreductase(deaminating)(flavin-containing) (EC 1.4.3.21, 1.4.3.22, 1.4.3.4), encoded by ANI_1_2298014 or ANI_1_830114.
- 2 H(+) + NADH(2-) + (5-hydroxyindol-3-yl)acetate <-> (5-hydroxyindol-3-yl)acetaldehyde + H2O + NAD(+) in the intracellular. 5-Hydroxyindoleacetaldehyde:NAD+ oxidoreductase (EC 1.2.1.3), encoded by ANI_1_1024074 or ANI_1_226174.
- H(+) + (5-hydroxyindol-3-yl)acetate + hydrogen peroxide <-> (5-hydroxyindol-3-yl)acetaldehyde + H2O + dioxygen in the intracellular. 5-hydroxyindoleacetaldehyde:oxygen oxidoreductase (EC 1.2.3.1), encoded by ANI_1_1024074 or ANI_1_226174.
- 2 H(+) + 2 hydrogen peroxide + 2 superoxide + Cinnavalininate <-> 2 3-hydroxyanthranilate + 4 dioxygen in the intracellular. R02670 (EC 1.11.1.21, 1.11.1.6), encoded by ANI_1_1062124 or ANI_1_1464034 or ANI_1_1688124 or ANI_1_2270014 or ANI_1_2278074 or ANI_1_2296014 or ANI_1_2390104 or ANI_1_368084 or ANI_1_370024 or ANI_1_228014.
- H(+) + cis,cis-2-amino-3-(3-oxoprop-1-enyl)but-2-enedioate <-> 3-hydroxyanthranilate + dioxygen in the intracellular. 3-Hydroxyanthranilate:oxygen 3,4-oxidoreductase (decyclizing) (EC 1.13.11.6), encoded by ANI_1_1110144.
- H2O + 3-hydroxy-L-kynurenine zwitterion <-> H(+) + L-alanine zwitterion + 3-hydroxyanthranilate in the intracellular. 3-Hydroxy-L-kynurenine hydrolase (EC 3.7.1.3), encoded by ANI_1_1148184 or ANI_1_1736144.
- H(+) + N-formylanthranilate + L-alanine zwitterion <-> N-formyl-L-kynurenine zwitterion + H2O in the intracellular. Formylkynurenine hydrolase (EC 3.7.1.3), encoded by ANI_1_1148184 or ANI_1_1736144.
- dioxygen + L-tryptophan zwitterion <-> N-formyl-L-kynurenine zwitterion in the intracellular. L-tryptophan:oxygen 2,3-oxidoreductase (decyclizing) (EC 1.13.11.11, 1.13.11.52), encoded by ANI_1_1150184 or ANI_1_530084 or ANI_1_90104.
- H2O + L-kynurenine zwitterion <-> H(+) + anthranilate + L-alanine zwitterion in the intracellular. L-Kynurenine hydrolase (EC 3.7.1.3), encoded by ANI_1_1148184 or ANI_1_1736144.
- pyruvate + L-tryptophan zwitterion <-> 3-(indol-3-yl)pyruvate + L-alanine zwitterion in the intracellular. RXN-10139.c (EC 2.6.1.-, 2.6.1.99), encoded by ANI_1_766024.
- 2-oxoglutarate + L-tryptophan zwitterion <-> 3-(indol-3-yl)pyruvate + L-glutamate in the intracellular. L-Tryptophan:2-oxoglutarate aminotransferase (EC 2.6.1.27), encoded by ANI_1_766024.
- 2-oxoglutarate + 5-hydroxy-L-tryptophan zwitterion <-> L-glutamate + 5-Hydroxyindolepyruvate in the intracellular. 5-Hydroxy-L-tryptophan:2-oxoglutarate aminotransferase (EC 2.6.1.27), encoded by ANI_1_766024.
- 2-oxoglutarate + 3-hydroxy-L-kynurenine zwitterion <-> 4-(2-amino-3-hydroxyphenyl)-2,4-dioxobutanoate + L-glutamate in the intracellular. 3-Hydroxy-L-kynurenine:2-oxoglutarate aminotransferase (EC 2.6.1.7), encoded by ANI_1_908184.
- 2-oxoglutarate + L-kynurenine zwitterion <-> 4-(2-aminophenyl)-2,4-dioxobutanoate + L-glutamate in the intracellular. L-Kynurenine:2-oxoglutarate aminotransferase (EC 2.6.1.7), encoded by ANI_1_908184.
- H2O + dioxygen + L-tryptophan zwitterion <-> NH4(+) + hydrogen peroxide + 3-(indol-3-yl)pyruvate in the intracellular. L-Tryptophan:oxygen oxidoreductase (deaminating) (EC 1.4.3.2), encoded by ANI_1_766024.
- H(+) + H2O + dioxygen + tryptaminium <-> H(+) + NH4(+) + hydrogen peroxide + indole-3-acetaldehyde in the intracellular. Tryptamine:oxygen oxidoreductase(deaminating) (EC 1.4.3.21, 1.4.3.22, 1.4.3.4), encoded by ANI_1_2298014 or ANI_1_830114.
- H2O + indole-3-acetaldehyde + NAD(+) <-> 2 H(+) + NADH(2-) + indole-3-acetate in the intracellular. Indole-3-acetaldehyde:NAD+ oxidoreductase (EC 1.2.1.3), encoded by ANI_1_1024074 or ANI_1_226174.
- H2O + indole-3-acetamide <-> NH4(+) + indole-3-acetate in the intracellular. Indole-3-acetamide amidohydrolase (EC 3.5.1.4), encoded by ANI_1_1680064 or ANI_1_414094 or ANI_1_730034.
- H(+) + indole-3-acetonitrile + 2 H2O <-> H(+) + NH4(+) + indole-3-acetate in the intracellular. 3-Indoleacetonitrile aminohydrolase (EC 3.5.5.1), encoded by ANI_1_254054.
- melatonin + dioxygen <-> N1-acetyl-N2-formyl-5-methoxykynuramine in the intracellular. melatonin:oxygen 2,3-dioxygenase (indole-decyclizing) (EC 1.13.11.42, 1.13.11.52), encoded by ANI_1_1150184 or ANI_1_530084 or ANI_1_90104.
- H2O + an oxidized flavoprotein + 6-hydroxymelatonin <-> melatonin + a reduced flavoprotein + dioxygen in the intracellular. substrate,reduced-flaboprotein:oxygen oxidoreductase (RH-hydroxylating or -epoxidizing) (EC 1.14.14.1), encoded by ANI_1_2654014 or ANI_1_396144.
- Formyl-5-hydroxykynurenamine <-> serotonin + dioxygen in the intracellular. 5-hydroxytryptamine:oxygen 2,3-dioxygenase (indole-decyclizing) (EC 1.13.11.42, 1.13.11.52), encoded by ANI_1_1150184 or ANI_1_530084 or ANI_1_90104.
- dioxygen + 5-hydroxy-L-tryptophan zwitterion <-> 5-hydroxy-N-formylkynurenine in the intracellular. 5-hydroxy-L-tryptophan:oxygen 2,3-dioxygenase (indole-decyclizing) (EC 1.13.11.42, 1.13.11.52), encoded by ANI_1_1150184 or ANI_1_530084 or ANI_1_90104.
- H2O + NADP(+) + 3-hydroxy-L-kynurenine zwitterion <-> H(+) + L-kynurenine zwitterion + dioxygen + NADPH in the intracellular. L-Kynurenine,NADPH:oxygen oxidoreductase (3-hydroxylating) (EC 1.14.13.9), encoded by ANI_1_2108064.
- H(+) + 5-hydroxy-L-tryptophan zwitterion <-> CO(2) + serotonin in the intracellular. 5-Hydroxy-L-tryptophan decarboxy-lyase (EC 4.1.1.28), encoded by ANI_1_2316014.
- H(+) + L-tryptophan zwitterion <-> CO(2) + tryptaminium in the intracellular. L-Tryptophan decarboxy-lyase (EC 4.1.1.28), encoded by ANI_1_2316014.
- CoA + acetoacetyl-CoA(4-) <-> 2 acetyl-CoA(4-) in the intracellular. Acetyl-CoA:acetyl-CoA C-acetyltransferase (EC 2.3.1.16, 2.3.1.9), encoded by ANI_1_1242144.